One subsystem of Path2Models BMID000000140657, a genome-scale metabolic model of Aeromonas veronii (strain B565): 26 reactions and 48 genes.
The model assigns no subsystems; reactions are grouped by the KEGG pathway of their KEGG reaction, so a group may be only a fragment of its pathway. Arrows are two-way because the pipeline did not curate directions.

reaction | equation | compartment | EC | gene rule | PMID
oxalosuccinate carboxy-lyase (2-oxoglutarate-forming) | H(+) + oxalatosuccinate(3-) <=> CO(2) + 2-oxoglutarate | intracellular | 1.1.1.41, 1.1.1.42, 4.1.1.- | B565_1369 or B565_3077 or MetaCyc_GHKF_1424_MONOMER or MetaCyc_GHKF_3165_MONOMER | -
R00621 | 2 H(+) + 2-oxoglutarate + Thiamine diphosphate <=> CO(2) + 3-Carboxy-1-hydroxypropyl-ThPP | intracellular | 1.2.4.2 | B565_1675 or B565_0366 or B565_1676 | -
R03316 | [Dihydrolipoyllysine-residue succinyltransferase] S-succinyldihydrolipoyllysine + Thiamine diphosphate <=> 3-Carboxy-1-hydroxypropyl-ThPP + Enzyme N6-(lipoyl)lysine | intracellular | 1.2.4.2 | B565_1675 or B565_0366 or B565_1676 | -
R03270 | H(+) + [Dihydrolipoyllysine-residue acetyltransferase] S-acetyldihydrolipoyllysine + Thiamine diphosphate <=> 2-Hydroxyethyl-ThPP + Enzyme N6-(lipoyl)lysine | intracellular | 1.2.4.1 | B565_0364 or B565_2630 or B565_2631 or B565_0365 or B565_0366 or B565_2629 | -
pyruvate:thiamin diphosphate acetaldehydetransferase (decarboxylating) | H(+) + H(+) + pyruvate + Thiamine diphosphate <=> CO(2) + 2-Hydroxyethyl-ThPP | intracellular | 1.2.4.1, 2.2.1.6, 4.1.1.1 | B565_0364 or B565_2630 or B565_2631 or B565_3014 or B565_3369 or B565_3370 or B565_3840 or B565_3841 or B565_0365 or B565_0366 or B565_2629 or MetaCyc_GHKF_379_MONOMER or MetaCyc_GHKF_2713_MONOMER or MetaCyc_GHKF_2714_MONOMER | -
ATP:oxaloacetate carboxy-lyase (transphosphorylating;phosphoenolpyruvate-forming) | CO(2) + ADP + phosphoenolpyruvate <=> ATP + oxaloacetate | intracellular | 4.1.1.49 | B565_0405 or B565_0391 or MetaCyc_GHKF_410_MONOMER or MetaCyc_GHKF_424_MONOMER | -
acetyl-CoA:oxaloacetate C-acetyltransferase (thioester-hydrolysing) | H2O + acetyl-CoA(4-) + oxaloacetate <=> H(+) + CoA + citrate | intracellular | 2.3.3.1, 2.3.3.3, 4.1.3.7 | B565_1670 or MetaCyc_GHKF_1731_MONOMER or MetaCyc_GHKF_2052_MONOMER | -
citrate hydro-lyase (cis-aconitate-forming) | H2O + cis-aconitate(3-) <=> citrate | intracellular | 4.2.1.3, 4.2.1.4 | B565_0370 or MetaCyc_GHKF_385_MONOMER | -
acetyl-CoA:oxaloacetate C-acetyltransferase [(pro-S)-carboxymethyl-forming, ADP-phosphorylating] | CoA + citrate + ATP <=> acetyl-CoA(4-) + oxaloacetate + ADP + phosphate | intracellular | 2.3.3.8, 4.1.3.6 | B565_1670 | -
acetyl-CoA:enzyme N6-(dihydrolipoyl)lysine S-acetyltransferase | dihydrolipoylprotein + acetyl-CoA(4-) <=> CoA + [Dihydrolipoyllysine-residue acetyltransferase] S-acetyldihydrolipoyllysine | intracellular | 2.3.1.12 | B565_0365 or B565_2629 or B565_0364 or B565_0366 or B565_2630 or B565_2631 | -
pyruvate:ferredoxin 2-oxidoreductase (CoA-acetylating) | H(+) + CO(2) + reduced ferredoxin + acetyl-CoA(4-) <=> CoA + oxidized ferredoxin + pyruvate | intracellular | 1.2.7.-, 1.2.7.1 | B565_0364 or B565_0365 or B565_0366 or B565_1142 or B565_1647 or B565_2620 or B565_2629 or B565_2630 or B565_2631 or B565_0986 or B565_2688 | -
2-oxoglutarate:ferredoxin oxidoreductase (decarboxylating) | 2 H(+) + CO(2) + 2 reduced ferredoxin + succinyl-CoA(5-) <=> CoA + 2 oxidized ferredoxin + 2-oxoglutarate | intracellular | 1.2.7.3 | B565_0366 or B565_1675 or B565_1676 | -
Isocitrate:NAD+ oxidoreductase (decarboxylating) | NAD(+) + isocitrate(3-) <=> NADH(2-) + CO(2) + 2-oxoglutarate | intracellular | 1.1.1.286, 1.1.1.41 | B565_3077 or B565_1369 | -
GTP:oxaloacetate carboxy-lyase (adding GTP;phosphoenolpyruvate-forming) | H(+) + oxaloacetate + GTP <=> CO(2) + GDP(2-) + phosphoenolpyruvate | intracellular | 4.1.1.32 | B565_0391 or B565_0405 or MetaCyc_GHKF_410_MONOMER or MetaCyc_GHKF_424_MONOMER | -
ITP:oxaloacetate carboxy-lyase (adding ITP; phosphoenolpyruvate-forming) | H(+) + CO(2) + phosphoenolpyruvate + IDP <=> ITP(3-) + oxaloacetate | intracellular | 4.1.1.32, 4.1.1.49 | B565_0391 or B565_0405 | -
Succinate:CoA ligase (IDP-forming) | H(+) + phosphate + IDP + succinyl-CoA(5-) <=> CoA + succinate(2-) + ITP(3-) | intracellular | 6.2.1.4 | B565_1677 or B565_1678 | -
Succinate:CoA ligase (ADP-forming) | ADP + phosphate + succinyl-CoA(5-) <=> CoA + succinate(2-) + ATP | intracellular | 6.2.1.4, 6.2.1.5 | B565_1677 or B565_1678 | -
Succinate:CoA ligase (GDP-forming) | H(+) + CoA + succinate(2-) + GTP <=> GDP(2-) + phosphate + succinyl-CoA(5-) | intracellular | 6.2.1.4 | B565_1677 or B565_1678 | -
succinyl-CoA:enzyme N6-(dihydrolipoyl)lysine S-succinyltransferase | dihydrolipoylprotein + succinyl-CoA(5-) <=> CoA + [Dihydrolipoyllysine-residue succinyltransferase] S-succinyldihydrolipoyllysine | intracellular | 2.3.1.61 | B565_1676 or B565_0366 or B565_1675 | -
Succinate:ubiquinone oxidoreductase | succinate(2-) + Ubiquinone <=> Ubiquinol + fumarate(2-) | intracellular | 1.3.5.1 | B565_0948 or B565_0949 or B565_0950 or B565_0951 or B565_1671 or B565_1672 or B565_1673 or B565_1674 | -
(S)-malate hydro-lyase (fumarate-forming) | H2O + fumarate(2-) <=> (S)-malate | intracellular | 4.2.1.2 | B565_2027 or MetaCyc_GHKF_2097_MONOMER | -
(S)-malate:NAD+ oxidoreductase | H(+) + NADH(2-) + oxaloacetate <=> NAD(+) + (S)-malate | intracellular | 1.1.1.299, 1.1.1.37, 1.1.1.38 | B565_3497 | -
enzyme N6-(dihydrolipoyl)lysine:NAD+ oxidoreductase | H(+) + NADH(2-) + Enzyme N6-(lipoyl)lysine <=> dihydrolipoylprotein + NAD(+) | intracellular | 1.8.1.4 | B565_0366 or B565_1675 or B565_1676 or B565_0364 or B565_0365 or B565_2629 or B565_2630 or B565_2631 | -
Pyruvate:carbon-dioxide ligase (ADP-forming) | pyruvate + ATP + bicarbonate <=> H(+) + oxaloacetate + ADP + phosphate | intracellular | 6.4.1.1 | MetaCyc_GHKF_3331_MONOMER | -
Isocitrate:NADP+ oxidoreductase | H(+) + oxalatosuccinate(3-) + NADPH <=> NADP(+) + isocitrate(3-) | intracellular | 1.1.1.42 | B565_1369 or B565_3077 | -
isocitrate hydro-lyase (cis-aconitate-forming) | H2O + cis-aconitate(3-) <=> isocitrate(3-) | intracellular | 4.2.1.3 | B565_0370 | -

Genes: B565_0364, B565_2630, B565_2631, B565_3014, B565_3369, B565_3370, B565_3840, B565_3841, B565_0365, B565_0366, B565_2629, MetaCyc_GHKF_379_MONOMER, MetaCyc_GHKF_2713_MONOMER, MetaCyc_GHKF_2714_MONOMER, B565_1675, B565_1676, B565_0405, B565_0391, MetaCyc_GHKF_410_MONOMER, MetaCyc_GHKF_424_MONOMER, B565_1677, B565_1678, B565_1369, B565_3077, MetaCyc_GHKF_1424_MONOMER, MetaCyc_GHKF_3165_MONOMER, B565_2027, MetaCyc_GHKF_2097_MONOMER, B565_0370, MetaCyc_GHKF_385_MONOMER, B565_1670, MetaCyc_GHKF_1731_MONOMER, MetaCyc_GHKF_2052_MONOMER, B565_3497, B565_1142, B565_1647, B565_2620, B565_0986, B565_2688, B565_0948, B565_0949, B565_0950, B565_0951, B565_1671, B565_1672, B565_1673, B565_1674, MetaCyc_GHKF_3331_MONOMER

Subsystem: Citrate cycle (TCA cycle)